De Novo Triacylglycerol Biosynthesis TG(i-20:0/14:0/10:0) (SMP0039924, PW040828)

Organism: Homo sapiens
Category: Metabolic

Description
A triglyceride (TG, triacylglycerol, TAG, or triacylglyceride) is an ester derived from glycerol and three fatty acids. Triglycerides are the main constituents of body fat in humans and other animals, as well as vegetable fat. They are also present in the blood to enable the bidirectional transference of adipose fat and blood glucose from the liver, and are a major component of human skin oils. (Wikipedia) De novo biosynthesis of triglycerides is also known as the phosphatidic acid pathway, and it is mainly associated with the liver and adipose tissue. All membrane-localized enzymes are coloured dark green in the image. First, dihydroxyacetone phosphate (or glycerone phosphate) from glycolysis is used by the cytosolic enzyme glycerol-3-phosphate dehydrogenase [NAD(+)] to synthesize sn-glycerol 3-phosphate. Second, the mitochondrial outer membrane enzyme glycerol-3-phosphate acyltransferase esterifies an acyl-group to the sn-1 position of sn-glycerol 3-phosphate to form 1-acyl-sn-glycerol 3-phosphate (lysophosphatidic acid or LPA). The next three steps are localized to the endoplasmic reticulum membrane. The enzyme 1-acyl-sn-glycerol-3-phosphate acyltransferase converts LPA into phosphatidic acid (1,2-diacyl-sn-glycerol 3-phosphate) by esterifying an acyl-group to the sn-2 position of the glycerol backbone. Next, magnesium-dependent phosphatidate phosphatase catalyzes the conversion of phosphatidic acid into diacylglycerol. Last, the enzyme diacylglycerol O-acyltransferase synthesizes triacylglycerol from diacylglycerol and a fatty acyl-CoA.

Steps
1. NADH + Dihydroxyacetone phosphate + Hydrogen Ion => NAD + Glycerol 3-phosphate; enzyme: Glycerol-3-phosphate dehydrogenase [NAD(+)], cytoplasmic (GPD1)
2. Isoeicosanoyl-CoA + Glycerol 3-phosphate => Coenzyme A + LPA(i-20:0/0:0); enzyme: Glycerol-3-phosphate acyltransferase 1, mitochondrial (GPAM)
3. LPA(i-20:0/0:0) + Tetradecanoyl-CoA => Coenzyme A + PA(i-20:0/14:0); enzyme: 1-acyl-sn-glycerol-3-phosphate acyltransferase alpha (AGPAT1)
4. Water + PA(i-20:0/14:0) => DG(i-20:0/14:0/0:0) + Phosphate; enzyme: Phosphatidate phosphatase LPIN1 (LPIN1)
5. DG(i-20:0/14:0/0:0) + Decanoyl-CoA => Coenzyme A + TG(i-20:0/14:0/10:0); enzyme: Diacylglycerol O-acyltransferase 1 (DGAT1)

Linked pathways
Glycolysis via Dihydroxyacetone phosphate

Proteins
Glycerol-3-phosphate acyltransferase 1, mitochondrial (GPAM, Q9HCL2); Glycerol-3-phosphate dehydrogenase [NAD(+)], cytoplasmic (GPD1, P21695); 1-acyl-sn-glycerol-3-phosphate acyltransferase alpha (AGPAT1, Q99943); Diacylglycerol O-acyltransferase 1 (DGAT1, O75907); Phosphatidate phosphatase LPIN1 (LPIN1, Q14693)

Metabolites
Coenzyme A; DG(i-20:0/14:0/0:0); Decanoyl-CoA; Dihydroxyacetone phosphate; Glycerol 3-phosphate; Hydrogen Ion; Isoeicosanoyl-CoA; LPA(i-20:0/0:0); NAD; NADH; PA(i-20:0/14:0); Phosphate; TG(i-20:0/14:0/10:0); Tetradecanoyl-CoA; Water

References
PMID 18238778, PMID 21873652, PMID 16214399, PMID 8944226, PMID 24549054, PMID 7772607, PMID 14702039, PMID 17974005